Cardiolipin Biosynthesis CL(a-13:0/i-17:0/i-15:0/i-15:0)[rac] (SMP0453158)

Organism: Homo sapiens
Category: Metabolite Pathway / Metabolic

Summary:
Cardiolipin (CL) is an important component of the inner mitochondrial membrane where it constitutes about 20% of the total lipid composition. It is essential for the optimal function of numerous enzymes that are involved in mitochondrial energy metabolism (Wikipedia). Cardiolipin biosynthesis occurs mainly in the mitochondria, but there also exists an alternative synthesis route for CDP-diacylglycerol that takes place in the endoplasmic reticulum. This second route may supplement this pathway. All membrane-localized enzymes are coloured dark green in the image. First, dihydroxyacetone phosphate (or glycerone phosphate) from glycolysis is used by the cytosolic enzyme glycerol-3-phosphate dehydrogenase [NAD(+)] to synthesize sn-glycerol 3-phosphate. Second, the mitochondrial outer membrane enzyme glycerol-3-phosphate acyltransferase esterifies an acyl-group to the sn-1 position of sn-glycerol 3-phosphate to form 1-acyl-sn-glycerol 3-phosphate (lysophosphatidic acid or LPA). Third, the enzyme 1-acyl-sn-glycerol-3-phosphate acyltransferase converts LPA into phosphatidic acid (PA or 1,2-diacyl-sn-glycerol 3-phosphate) by esterifying an acyl-group to the sn-2 position of the glycerol backbone. PA is then transferred to the inner mitochondrial membrane to continue cardiolipin synthesis. Fourth, magnesium-dependent phosphatidate cytidylyltransferase catalyzes the conversion of PA into CDP-diacylglycerol. Fifth, CDP-diacylglycerol--glycerol-3-phosphate 3-phosphatidyltransferase synthesizes phosphatidylglycerophosphate (PGP). Sixth, phosphatidylglycerophosphatase and protein-tyrosine phosphatase dephosphorylates PGP to form phosphatidylglycerol (PG). Last, cardiolipin synthase catalyzes the synthesis of cardiolipin by transferring a phosphatidyl group from a second CDP-diacylglycerol to PG. It requires a divalent metal cation cofactor.

Reactions among these elements:
1. Dihydroxyacetone phosphate + NADH => Glycerol 3-phosphate + NAD; catalysed by Glycerol-3-phosphate dehydrogenase [NAD(+)], cytoplasmic (GPD1)
2. Anteisotridecanoyl-CoA + Glycerol 3-phosphate => Coenzyme A + LysoPA(a-13:0/0:0); catalysed by Glycerol-3-phosphate acyltransferase (GPAM)
3. LysoPA(a-13:0/0:0) + Isoheptadecanoyl-CoA => PA(a-13:0/i-17:0) + Coenzyme A; catalysed by 1-Acyl-sn-glycerol-3-phosphate acyltransferase epsilon (AGPAT5)
4. Cytidine triphosphate + PA(a-13:0/i-17:0) => Pyrophosphate + CDP-DG(a-13:0/i-17:0); catalysed by Phosphatidate cytidylyltransferase 2 (CDS2)
5. CDP-DG(a-13:0/i-17:0) + Glycerol 3-phosphate => PGP(a-13:0/i-17:0) + Cytidine monophosphate; catalysed by CDP-diacylglycerol--glycerol-3-phosphate 3-phosphatidyltransferase, mitochondrial (PGS1)

Proteins:
Glycerol-3-phosphate dehydrogenase [NAD(+)], cytoplasmic (GPD1, P21695); 1-Acyl-sn-glycerol-3-phosphate acyltransferase epsilon (AGPAT5, Q9NUQ2); Phosphatidate cytidylyltransferase 2 (CDS2, O95674); CDP-diacylglycerol--glycerol-3-phosphate 3-phosphatidyltransferase, mitochondrial (PGS1, Q32NB8); Phosphatidylglycerophosphatase and protein-tyrosine phosphatase 1 (PTPMT1, Q8WUK0); Cardiolipin synthase (CRLS1, Q9UJA2); Glycerol-3-phosphate acyltransferase

Genes in the diagram:
GPAM

Metabolites:
Anteisotridecanoyl-CoA; CDP-DG(a-13:0/i-17:0); CDP-DG(i-15:0/i-15:0); Coenzyme A; Cytidine monophosphate; Cytidine triphosphate; Dihydroxyacetone phosphate; Glycerol 3-phosphate; Hydrogen Ion; Isoheptadecanoyl-CoA; LysoPA(a-13:0/0:0); NAD; NADH; PA(a-13:0/i-17:0); PG(16:0/16:0); PGP(a-13:0/i-17:0); Phosphate; Pyrophosphate; Water

References:
PMID 16678169, PMID 21173190, PMID 22409430, PMID 16460752, PMID 24549054, PMID 7772607, PMID 14702039, PMID 17974005